One subsystem of AGORA2 Escherichia coli P0304777 13, a genome-scale metabolic model of Escherichia coli P0304777 13, version 2.01: 7 reactions and 10 genes.

- Acetyl-CoA + L-glutamate → N-acetyl-L-glutamate(2-) + Coenzyme A + proton in the cytosol. N-acetylglutamate synthase (EC 2.3.1.1), encoded by 1116174.3.3023_1.peg.
- N(2)-acetyl-L-ornithine + Water ⇌ Acetate + Ornithine in the cytosol. Acetylornithine deacetylase, reversible (EC 3.5.1.14, 3.5.1.16), encoded by 1116174.3.1456_14.peg or 1116174.3.1843_10.peg or 1116174.3.2849_14.peg or 1116174.3.3566_8.peg.
- Carbamoyl phosphate + Ornithine ⇌ L-citrulline + proton + hydrogenphosphate in the cytosol. ornithine carbamoyltransferase (EC 2.1.3.3), encoded by 1116174.3.4542_21.peg.
- proton + Ornithine → Carbon dioxide + Putrescine in the cytosol. Ornithine Decarboxylase (EC 4.1.1.17), encoded by ECP030477713_RS16230 or ECP030477713_RS03455.
- S-Adenosylmethioninamine + Putrescine → 5-Methylthioadenosine + proton + Spermidine in the cytosol. Spermidine Synthase (EC 2.5.1.16), encoded by ECP030477713_RS00620.
- 2-acetamido-5-oxopentanoate + Nicotinamide adenine dinucleotide phosphate + hydrogenphosphate ⇌ N-acetyl-L-gamma-glutamyl phosphate(3-) + proton + Nicotinamide adenine dinucleotide phosphate - reduced in the cytosol. N-acetyl-g-glutamyl-phosphate reductase (EC 1.2.1.38), encoded by 1116174.3.4229.peg.
- L-Glutamate 5-semialdehyde → 1-Pyrroline-5-carboxylate + Water + proton in the cytosol. L-Glutamate 5-Semialdehyde Dehydratase (Spontaneous), no gene assigned.

Subsystem: Urea cycle